SRR9205972.asm1 (Gibbons-Lab/2021_microbiome_course_data): Channel-type facilitator
Organism: an organism or community that the file does not name
3 reactions and 6 genes.
The model file names no subsystems; reactions are grouped by the subsystem or pathway that their identifiers have in BiGG, VMH, KEGG or MetaCyc, so a group may be only a fragment of its pathway.

- H+ [extracellular space] + Potassium [cytosol] -> H+ [cytosol] + Potassium [extracellular space]. Potassium transport out via proton antiport, encoded by k141_5_383.
- Nitrite [cytosol] <-> Nitrite [extracellular space]. Nitrite transport, extracellular, encoded by k141_46_169.
- Zinc [extracellular space] -> Zinc [cytosol]. Cation Diffusion Facilitator (Cdf) Tcdb:2.A.4.2.3, encoded by k141_13_86 or k141_3_166 or k141_63_33 or k141_69_209.

Genes: k141_5_383, k141_46_169, k141_13_86, k141_3_166, k141_63_33, k141_69_209